One subsystem of Cellulomonas_SEED_model (itsamit/GCM), a genome-scale metabolic model of an organism or community that the file does not name: 4 reactions and 5 genes.
The model file names no subsystems; reactions are grouped by the subsystem or pathway that their identifiers have in BiGG, VMH, KEGG or MetaCyc, so a group may be only a fragment of its pathway.

reaction | equation | compartment | EC | gene rule | PMID
acetaldehyde:NAD+ oxidoreductase (CoA-acetylating) | NAD + CoA + Acetaldehyde <-> NADH + Acetyl-CoA + H+ | cytosol_0 | 1.2.1.10 | fig|6666666.1000126.peg.149 | -
L phenylalanine carboxy lyase phenylethylamine forming | L-Phenylalanine + H+ -> CO2 + Phenethylamine | cytosol_0 | 4.1.1.28, 4.1.1.53 | fig|6666666.1000126.peg.1451 | -
(S)-3-hydroxyacyl-CoA:NAD+ oxidoreductase | NAD + 4 H+ + (3S)-3-Hydroxyadipyl-CoA <-> NADH + 3-Oxoadipyl-CoA | cytosol_0 | 1.1.1.157, 1.1.1.35 | (fig|6666666.1000126.peg.1165 and unknown gene) or fig|6666666.1000126.peg.1165 | -
L-Phenylalanine:2-oxoglutarate aminotransferase | 2-Oxoglutarate + L-Phenylalanine <-> L-Glutamate + Phenylpyruvate | cytosol_0 | 2.6.1.1, 2.6.1.5, 2.6.1.57 | fig|6666666.1000126.peg.705 and fig|6666666.1000126.peg.2732 | -

Genes: fig|6666666.1000126.peg.149, fig|6666666.1000126.peg.1451, fig|6666666.1000126.peg.1165, fig|6666666.1000126.peg.705, fig|6666666.1000126.peg.2732

Subsystem: Phenylalanine metabolism